Organism: Rattus norvegicus

Reactions catalysed:
PA(22:4(7Z,10Z,13Z,16Z)/24:1(15Z)) + Water => DG(22:4(7Z,10Z,13Z,16Z)/24:1(15Z)/0:0) + Phosphate
PA(22:5(4Z,7Z,10Z,13Z,16Z)/22:5(4Z,7Z,10Z,13Z,16Z)) + Water => DG(22:5(4Z,7Z,10Z,13Z,16Z)/22:5(4Z,7Z,10Z,13Z,16Z)/0:0) + Phosphate
PA(22:5(4Z,7Z,10Z,13Z,16Z)/22:5(7Z,10Z,13Z,16Z,19Z)) + Water => DG(22:5(4Z,7Z,10Z,13Z,16Z)/22:5(7Z,10Z,13Z,16Z,19Z)/0:0) + Phosphate
PA(22:5(4Z,7Z,10Z,13Z,16Z)/22:6(4Z,7Z,10Z,13Z,16Z,19Z)) + Water => DG(22:5(4Z,7Z,10Z,13Z,16Z)/22:6(4Z,7Z,10Z,13Z,16Z,19Z)/0:0) + Phosphate
PA(22:5(4Z,7Z,10Z,13Z,16Z)/24:0) + Water => DG(22:5(4Z,7Z,10Z,13Z,16Z)/24:0/0:0) + Phosphate
PA(22:5(4Z,7Z,10Z,13Z,16Z)/24:1(15Z)) + Water => DG(22:5(4Z,7Z,10Z,13Z,16Z)/24:1(15Z)/0:0) + Phosphate
PA(22:5(7Z,10Z,13Z,16Z,19Z)/22:5(7Z,10Z,13Z,16Z,19Z)) + Water => DG(22:5(7Z,10Z,13Z,16Z,19Z)/22:5(7Z,10Z,13Z,16Z,19Z)/0:0) + Phosphate
PA(22:5(7Z,10Z,13Z,16Z,19Z)/22:6(4Z,7Z,10Z,13Z,16Z,19Z)) + Water => DG(22:5(7Z,10Z,13Z,16Z,19Z)/22:6(4Z,7Z,10Z,13Z,16Z,19Z)/0:0) + Phosphate
PA(22:5(7Z,10Z,13Z,16Z,19Z)/24:0) + Water => DG(22:5(7Z,10Z,13Z,16Z,19Z)/24:0/0:0) + Phosphate
PA(22:5(7Z,10Z,13Z,16Z,19Z)/24:1(15Z)) + Water => DG(22:5(7Z,10Z,13Z,16Z,19Z)/24:1(15Z)/0:0) + Phosphate
PA(22:6(4Z,7Z,10Z,13Z,16Z,19Z)/22:6(4Z,7Z,10Z,13Z,16Z,19Z)) + Water => DG(22:6(4Z,7Z,10Z,13Z,16Z,19Z)/22:6(4Z,7Z,10Z,13Z,16Z,19Z)/0:0) + Phosphate
PA(22:6(4Z,7Z,10Z,13Z,16Z,19Z)/24:0) + Water => DG(22:6(4Z,7Z,10Z,13Z,16Z,19Z)/24:0/0:0) + Phosphate
PA(22:6(4Z,7Z,10Z,13Z,16Z,19Z)/24:1(15Z)) + Water => DG(22:6(4Z,7Z,10Z,13Z,16Z,19Z)/24:1(15Z)/0:0) + Phosphate
PA(24:0/24:0) + Water => DG(24:0/24:0/0:0) + Phosphate
PA(24:0/24:1(15Z)) + Water => DG(24:0/24:1(15Z)/0:0) + Phosphate
PA(24:1(15Z)/24:1(15Z)) + Water => DG(24:1(15Z)/24:1(15Z)/0:0) + Phosphate
PA(10:0/10:0) + Water => DG(10:0/10:0/0:0) + Phosphate
PA(8:0/8:0) + Water => DG(8:0/8:0/0:0) + Phosphate
PA(12:0/12:0) + Water => DG(12:0/12:0/0:0) + Phosphate
PA(19:0/21:0) + Water => DG(19:0/21:0/0:0) + Phosphate
PA(20:0/8:0) + Water => DG(20:0/8:0/0:0) + Phosphate
PA(20:0/13:0) + Water => DG(20:0/13:0/0:0) + Phosphate
PA(20:0/14:0) + Water => DG(20:0/14:0/0:0) + Phosphate
PA(20:0/16:0) + Water => DG(20:0/16:0/0:0) + Phosphate
PA(19:0/22:0) + Water => DG(19:0/22:0/0:0) + Phosphate
PA(20:0/17:0) + Water => DG(20:0/17:0/0:0) + Phosphate
PA(19:0/19:0) + Water => DG(19:0/19:0/0:0) + Phosphate
PA(20:0/19:0) + Water => DG(20:0/19:0/0:0) + Phosphate
PA(20:0/10:0) + Water => DG(20:0/10:0/0:0) + Phosphate
PA(20:0/12:0) + Water => DG(20:0/12:0/0:0) + Phosphate
PA(20:0/15:0) + Water => DG(20:0/15:0/0:0) + Phosphate
PA(20:0/18:0) + Water => DG(20:0/18:0/0:0) + Phosphate
PA(19:0/20:0) + Water => DG(19:0/20:0/0:0) + Phosphate
PA(21:0/14:0) + Water => DG(21:0/14:0/0:0) + Phosphate
PA(21:0/10:0) + Water => DG(21:0/10:0/0:0) + Phosphate
PA(21:0/21:0) + Water => DG(21:0/21:0/0:0) + Phosphate
PA(21:0/13:0) + Water => DG(21:0/13:0/0:0) + Phosphate
PA(21:0/12:0) + Water => DG(21:0/12:0/0:0) + Phosphate
PA(21:0/15:0) + Water => DG(21:0/15:0/0:0) + Phosphate
PA(21:0/16:0) + Water => DG(21:0/16:0/0:0) + Phosphate
PA(21:0/8:0) + Water => DG(21:0/8:0/0:0) + Phosphate
PA(20:0/21:0) + Water => DG(20:0/21:0/0:0) + Phosphate
PA(21:0/17:0) + Water => DG(21:0/17:0/0:0) + Phosphate
PA(21:0/22:0) + Water => DG(21:0/22:0/0:0) + Phosphate
PA(21:0/18:0) + Water => DG(21:0/18:0/0:0) + Phosphate
PA(22:0/17:0) + Water => DG(22:0/17:0/0:0) + Phosphate
PA(22:0/12:0) + Water => DG(22:0/12:0/0:0) + Phosphate
PA(22:0/16:0) + Water => DG(22:0/16:0/0:0) + Phosphate
PA(22:0/10:0) + Water => DG(22:0/10:0/0:0) + Phosphate
PA(22:0/15:0) + Water => DG(22:0/15:0/0:0) + Phosphate
PA(22:0/13:0) + Water => DG(22:0/13:0/0:0) + Phosphate
PA(22:0/8:0) + Water => DG(22:0/8:0/0:0) + Phosphate
PA(22:0/18:0) + Water => DG(22:0/18:0/0:0) + Phosphate
PA(22:0/14:0) + Water => DG(22:0/14:0/0:0) + Phosphate
PA(8:0/13:0) + Water => DG(8:0/13:0/0:0) + Phosphate
PA(8:0/12:0) + Water => DG(8:0/12:0/0:0) + Phosphate
PA(8:0/19:0) + Water => DG(8:0/19:0/0:0) + Phosphate
PA(10:0/12:0) + Water => DG(10:0/12:0/0:0) + Phosphate
PA(8:0/16:0) + Water => DG(8:0/16:0/0:0) + Phosphate
PA(10:0/14:0) + Water => DG(10:0/14:0/0:0) + Phosphate
PA(10:0/18:0) + Water => DG(10:0/18:0/0:0) + Phosphate
PA(10:0/13:0) + Water => DG(10:0/13:0/0:0) + Phosphate
PA(8:0/18:0) + Water => DG(8:0/18:0/0:0) + Phosphate
PA(8:0/14:0) + Water => DG(8:0/14:0/0:0) + Phosphate
PA(10:0/17:0) + Water => DG(10:0/17:0/0:0) + Phosphate
PA(10:0/8:0) + Water => DG(10:0/8:0/0:0) + Phosphate
PA(10:0/16:0) + Water => DG(10:0/16:0/0:0) + Phosphate
PA(10:0/15:0) + Water => DG(10:0/15:0/0:0) + Phosphate
PA(10:0/19:0) + Water => DG(10:0/19:0/0:0) + Phosphate
PA(8:0/15:0) + Water => DG(8:0/15:0/0:0) + Phosphate
PA(8:0/17:0) + Water => DG(8:0/17:0/0:0) + Phosphate
PA(22:1(13Z)/19:2(10Z,13Z)) + Water => DG(22:1(13Z)/19:2(10Z,13Z)/0:0) + Phosphate
PA(10:0/20:0) + Water => DG(10:0/20:0/0:0) + Phosphate
PA(10:0/21:0) + Water => DG(10:0/21:0/0:0) + Phosphate
PA(10:0/22:0) + Water => DG(10:0/22:0/0:0) + Phosphate
PA(10:0/a-13:0) + Water => DG(10:0/a-13:0/0:0) + Phosphate
PA(10:0/a-15:0) + Water => DG(10:0/a-15:0/0:0) + Phosphate
PA(10:0/a-17:0) + Water => DG(10:0/a-17:0/0:0) + Phosphate
PA(10:0/a-21:0) + Water => DG(10:0/a-21:0/0:0) + Phosphate
PA(10:0/a-25:0) + Water => DG(10:0/a-25:0/0:0) + Phosphate
PA(10:0/i-12:0) + Water => DG(10:0/i-12:0/0:0) + Phosphate
PA(10:0/i-13:0) + Water => DG(10:0/i-13:0/0:0) + Phosphate
PA(10:0/i-14:0) + Water => DG(10:0/i-14:0/0:0) + Phosphate
PA(10:0/i-15:0) + Water => DG(10:0/i-15:0/0:0) + Phosphate
PA(10:0/i-16:0) + Water => DG(10:0/i-16:0/0:0) + Phosphate
PA(10:0/i-17:0) + Water => DG(10:0/i-17:0/0:0) + Phosphate
PA(10:0/i-18:0) + Water => DG(10:0/i-18:0/0:0) + Phosphate
PA(10:0/i-19:0) + Water => DG(10:0/i-19:0/0:0) + Phosphate
PA(10:0/i-20:0) + Water => DG(10:0/i-20:0/0:0) + Phosphate
PA(10:0/i-21:0) + Water => DG(10:0/i-21:0/0:0) + Phosphate
PA(10:0/i-22:0) + Water => DG(10:0/i-22:0/0:0) + Phosphate
PA(10:0/i-24:0) + Water => DG(10:0/i-24:0/0:0) + Phosphate
PA(19:0/a-21:0) + Water => DG(19:0/a-21:0/0:0) + Phosphate
PA(19:0/a-25:0) + Water => DG(19:0/a-25:0/0:0) + Phosphate
PA(19:0/i-20:0) + Water => DG(19:0/i-20:0/0:0) + Phosphate
PA(19:0/i-21:0) + Water => DG(19:0/i-21:0/0:0) + Phosphate
PA(19:0/i-22:0) + Water => DG(19:0/i-22:0/0:0) + Phosphate
PA(19:0/i-24:0) + Water => DG(19:0/i-24:0/0:0) + Phosphate
PA(20:0/a-13:0) + Water => DG(20:0/a-13:0/0:0) + Phosphate
PA(20:0/a-15:0) + Water => DG(20:0/a-15:0/0:0) + Phosphate
PA(20:0/a-17:0) + Water => DG(20:0/a-17:0/0:0) + Phosphate
PA(20:0/a-21:0) + Water => DG(20:0/a-21:0/0:0) + Phosphate
PA(20:0/a-25:0) + Water => DG(20:0/a-25:0/0:0) + Phosphate
PA(20:0/i-12:0) + Water => DG(20:0/i-12:0/0:0) + Phosphate
PA(20:0/i-13:0) + Water => DG(20:0/i-13:0/0:0) + Phosphate
PA(20:0/i-14:0) + Water => DG(20:0/i-14:0/0:0) + Phosphate
PA(20:0/i-15:0) + Water => DG(20:0/i-15:0/0:0) + Phosphate
PA(20:0/i-16:0) + Water => DG(20:0/i-16:0/0:0) + Phosphate
PA(20:0/i-17:0) + Water => DG(20:0/i-17:0/0:0) + Phosphate
PA(20:0/i-18:0) + Water => DG(20:0/i-18:0/0:0) + Phosphate
PA(20:0/i-19:0) + Water => DG(20:0/i-19:0/0:0) + Phosphate
PA(20:0/i-20:0) + Water => DG(20:0/i-20:0/0:0) + Phosphate
PA(20:0/i-21:0) + Water => DG(20:0/i-21:0/0:0) + Phosphate
PA(20:0/i-22:0) + Water => DG(20:0/i-22:0/0:0) + Phosphate
PA(20:0/i-24:0) + Water => DG(20:0/i-24:0/0:0) + Phosphate
PA(21:0/a-13:0) + Water => DG(21:0/a-13:0/0:0) + Phosphate
PA(21:0/a-15:0) + Water => DG(21:0/a-15:0/0:0) + Phosphate
PA(21:0/a-17:0) + Water => DG(21:0/a-17:0/0:0) + Phosphate
PA(21:0/a-21:0) + Water => DG(21:0/a-21:0/0:0) + Phosphate
PA(21:0/a-25:0) + Water => DG(21:0/a-25:0/0:0) + Phosphate
PA(21:0/i-12:0) + Water => DG(21:0/i-12:0/0:0) + Phosphate
PA(21:0/i-13:0) + Water => DG(21:0/i-13:0/0:0) + Phosphate
PA(21:0/i-14:0) + Water => DG(21:0/i-14:0/0:0) + Phosphate
PA(21:0/i-15:0) + Water => DG(21:0/i-15:0/0:0) + Phosphate
PA(21:0/i-16:0) + Water => DG(21:0/i-16:0/0:0) + Phosphate
PA(21:0/i-17:0) + Water => DG(21:0/i-17:0/0:0) + Phosphate
PA(21:0/i-18:0) + Water => DG(21:0/i-18:0/0:0) + Phosphate
PA(21:0/i-19:0) + Water => DG(21:0/i-19:0/0:0) + Phosphate
PA(21:0/i-20:0) + Water => DG(21:0/i-20:0/0:0) + Phosphate
PA(21:0/i-21:0) + Water => DG(21:0/i-21:0/0:0) + Phosphate
PA(21:0/i-22:0) + Water => DG(21:0/i-22:0/0:0) + Phosphate
PA(21:0/i-24:0) + Water => DG(21:0/i-24:0/0:0) + Phosphate
PA(22:0/a-13:0) + Water => DG(22:0/a-13:0/0:0) + Phosphate
PA(22:0/a-15:0) + Water => DG(22:0/a-15:0/0:0) + Phosphate
PA(22:0/a-17:0) + Water => DG(22:0/a-17:0/0:0) + Phosphate
PA(22:0/a-21:0) + Water => DG(22:0/a-21:0/0:0) + Phosphate
PA(22:0/a-25:0) + Water => DG(22:0/a-25:0/0:0) + Phosphate
PA(22:0/i-12:0) + Water => DG(22:0/i-12:0/0:0) + Phosphate
PA(22:0/i-13:0) + Water => DG(22:0/i-13:0/0:0) + Phosphate
PA(22:0/i-14:0) + Water => DG(22:0/i-14:0/0:0) + Phosphate
PA(22:0/i-15:0) + Water => DG(22:0/i-15:0/0:0) + Phosphate
PA(22:0/i-16:0) + Water => DG(22:0/i-16:0/0:0) + Phosphate
PA(22:0/i-17:0) + Water => DG(22:0/i-17:0/0:0) + Phosphate
PA(22:0/i-18:0) + Water => DG(22:0/i-18:0/0:0) + Phosphate
PA(22:0/i-19:0) + Water => DG(22:0/i-19:0/0:0) + Phosphate
PA(22:0/i-20:0) + Water => DG(22:0/i-20:0/0:0) + Phosphate
PA(22:0/i-21:0) + Water => DG(22:0/i-21:0/0:0) + Phosphate
PA(22:0/i-22:0) + Water => DG(22:0/i-22:0/0:0) + Phosphate
PA(22:0/i-24:0) + Water => DG(22:0/i-24:0/0:0) + Phosphate
PA(8:0/a-13:0) + Water => DG(8:0/a-13:0/0:0) + Phosphate
PA(8:0/a-15:0) + Water => DG(8:0/a-15:0/0:0) + Phosphate
PA(8:0/a-17:0) + Water => DG(8:0/a-17:0/0:0) + Phosphate
PA(8:0/a-21:0) + Water => DG(8:0/a-21:0/0:0) + Phosphate
PA(8:0/a-25:0) + Water => DG(8:0/a-25:0/0:0) + Phosphate
PA(8:0/i-12:0) + Water => DG(8:0/i-12:0/0:0) + Phosphate
PA(8:0/i-13:0) + Water => DG(8:0/i-13:0/0:0) + Phosphate
PA(8:0/i-14:0) + Water => DG(8:0/i-14:0/0:0) + Phosphate
PA(8:0/i-15:0) + Water => DG(8:0/i-15:0/0:0) + Phosphate
PA(8:0/i-16:0) + Water => DG(8:0/i-16:0/0:0) + Phosphate
PA(8:0/i-17:0) + Water => DG(8:0/i-17:0/0:0) + Phosphate
PA(8:0/i-18:0) + Water => DG(8:0/i-18:0/0:0) + Phosphate
PA(8:0/i-19:0) + Water => DG(8:0/i-19:0/0:0) + Phosphate
PA(8:0/i-20:0) + Water => DG(8:0/i-20:0/0:0) + Phosphate
PA(8:0/i-21:0) + Water => DG(8:0/i-21:0/0:0) + Phosphate
PA(8:0/i-22:0) + Water => DG(8:0/i-22:0/0:0) + Phosphate
PA(8:0/i-24:0) + Water => DG(8:0/i-24:0/0:0) + Phosphate
PA(a-21:0/12:0) + Water => DG(a-21:0/12:0/0:0) + Phosphate
PA(a-21:0/13:0) + Water => DG(a-21:0/13:0/0:0) + Phosphate
PA(a-21:0/14:0) + Water => DG(a-21:0/14:0/0:0) + Phosphate
PA(a-21:0/15:0) + Water => DG(a-21:0/15:0/0:0) + Phosphate
PA(a-21:0/16:0) + Water => DG(a-21:0/16:0/0:0) + Phosphate
PA(a-21:0/17:0) + Water => DG(a-21:0/17:0/0:0) + Phosphate
PA(a-21:0/18:0) + Water => DG(a-21:0/18:0/0:0) + Phosphate
PA(a-21:0/a-13:0) + Water => DG(a-21:0/a-13:0/0:0) + Phosphate
PA(a-21:0/a-15:0) + Water => DG(a-21:0/a-15:0/0:0) + Phosphate
PA(a-21:0/a-17:0) + Water => DG(a-21:0/a-17:0/0:0) + Phosphate
PA(a-21:0/a-21:0) + Water => DG(a-21:0/a-21:0/0:0) + Phosphate
PA(a-21:0/a-25:0) + Water => DG(a-21:0/a-25:0/0:0) + Phosphate
PA(a-21:0/i-12:0) + Water => DG(a-21:0/i-12:0/0:0) + Phosphate
PA(a-21:0/i-13:0) + Water => DG(a-21:0/i-13:0/0:0) + Phosphate
PA(a-21:0/i-14:0) + Water => DG(a-21:0/i-14:0/0:0) + Phosphate
PA(a-21:0/i-15:0) + Water => DG(a-21:0/i-15:0/0:0) + Phosphate
PA(a-21:0/i-16:0) + Water => DG(a-21:0/i-16:0/0:0) + Phosphate
PA(a-21:0/i-17:0) + Water => DG(a-21:0/i-17:0/0:0) + Phosphate
PA(a-21:0/i-18:0) + Water => DG(a-21:0/i-18:0/0:0) + Phosphate
PA(a-21:0/i-19:0) + Water => DG(a-21:0/i-19:0/0:0) + Phosphate
PA(a-21:0/i-20:0) + Water => DG(a-21:0/i-20:0/0:0) + Phosphate
PA(a-21:0/i-21:0) + Water => DG(a-21:0/i-21:0/0:0) + Phosphate
PA(a-21:0/i-22:0) + Water => DG(a-21:0/i-22:0/0:0) + Phosphate
PA(a-21:0/i-24:0) + Water => DG(a-21:0/i-24:0/0:0) + Phosphate
PA(a-25:0/12:0) + Water => DG(a-25:0/12:0/0:0) + Phosphate
PA(a-25:0/13:0) + Water => DG(a-25:0/13:0/0:0) + Phosphate
PA(a-25:0/14:0) + Water => DG(a-25:0/14:0/0:0) + Phosphate
PA(a-25:0/15:0) + Water => DG(a-25:0/15:0/0:0) + Phosphate
PA(a-25:0/16:0) + Water => DG(a-25:0/16:0/0:0) + Phosphate
PA(a-25:0/17:0) + Water => DG(a-25:0/17:0/0:0) + Phosphate
PA(a-25:0/18:0) + Water => DG(a-25:0/18:0/0:0) + Phosphate
PA(a-25:0/a-13:0) + Water => DG(a-25:0/a-13:0/0:0) + Phosphate
PA(a-25:0/a-15:0) + Water => DG(a-25:0/a-15:0/0:0) + Phosphate
PA(a-25:0/a-17:0) + Water => DG(a-25:0/a-17:0/0:0) + Phosphate
PA(a-25:0/a-25:0) + Water => DG(a-25:0/a-25:0/0:0) + Phosphate
PA(a-25:0/i-12:0) + Water => DG(a-25:0/i-12:0/0:0) + Phosphate
PA(a-25:0/i-13:0) + Water => DG(a-25:0/i-13:0/0:0) + Phosphate
PA(a-25:0/i-14:0) + Water => DG(a-25:0/i-14:0/0:0) + Phosphate
PA(a-25:0/i-15:0) + Water => DG(a-25:0/i-15:0/0:0) + Phosphate
PA(a-25:0/i-16:0) + Water => DG(a-25:0/i-16:0/0:0) + Phosphate
PA(a-25:0/i-17:0) + Water => DG(a-25:0/i-17:0/0:0) + Phosphate
PA(a-25:0/i-18:0) + Water => DG(a-25:0/i-18:0/0:0) + Phosphate
PA(a-25:0/i-19:0) + Water => DG(a-25:0/i-19:0/0:0) + Phosphate
PA(a-25:0/i-20:0) + Water => DG(a-25:0/i-20:0/0:0) + Phosphate
PA(a-25:0/i-21:0) + Water => DG(a-25:0/i-21:0/0:0) + Phosphate
PA(a-25:0/i-22:0) + Water => DG(a-25:0/i-22:0/0:0) + Phosphate
PA(a-25:0/i-24:0) + Water => DG(a-25:0/i-24:0/0:0) + Phosphate
PA(i-19:0/i-19:0) + Water => DG(i-19:0/i-19:0/0:0) + Phosphate
PA(i-19:0/i-20:0) + Water => DG(i-19:0/i-20:0/0:0) + Phosphate
PA(i-19:0/i-21:0) + Water => DG(i-19:0/i-21:0/0:0) + Phosphate
PA(i-19:0/i-22:0) + Water => DG(i-19:0/i-22:0/0:0) + Phosphate
PA(i-19:0/i-24:0) + Water => DG(i-19:0/i-24:0/0:0) + Phosphate
PA(i-20:0/12:0) + Water => DG(i-20:0/12:0/0:0) + Phosphate
PA(i-20:0/13:0) + Water => DG(i-20:0/13:0/0:0) + Phosphate
PA(i-20:0/14:0) + Water => DG(i-20:0/14:0/0:0) + Phosphate
PA(i-20:0/15:0) + Water => DG(i-20:0/15:0/0:0) + Phosphate
PA(i-20:0/16:0) + Water => DG(i-20:0/16:0/0:0) + Phosphate
PA(i-20:0/17:0) + Water => DG(i-20:0/17:0/0:0) + Phosphate
PA(i-20:0/18:0) + Water => DG(i-20:0/18:0/0:0) + Phosphate
PA(i-20:0/19:0) + Water => DG(i-20:0/19:0/0:0) + Phosphate
PA(i-20:0/a-13:0) + Water => DG(i-20:0/a-13:0/0:0) + Phosphate
PA(i-20:0/a-15:0) + Water => DG(i-20:0/a-15:0/0:0) + Phosphate
PA(i-20:0/a-17:0) + Water => DG(i-20:0/a-17:0/0:0) + Phosphate
PA(i-20:0/i-12:0) + Water => DG(i-20:0/i-12:0/0:0) + Phosphate
PA(i-20:0/i-13:0) + Water => DG(i-20:0/i-13:0/0:0) + Phosphate
PA(i-20:0/i-14:0) + Water => DG(i-20:0/i-14:0/0:0) + Phosphate
PA(i-20:0/i-15:0) + Water => DG(i-20:0/i-15:0/0:0) + Phosphate
PA(i-20:0/i-16:0) + Water => DG(i-20:0/i-16:0/0:0) + Phosphate
PA(i-20:0/i-17:0) + Water => DG(i-20:0/i-17:0/0:0) + Phosphate
PA(i-20:0/i-18:0) + Water => DG(i-20:0/i-18:0/0:0) + Phosphate
PA(i-20:0/i-20:0) + Water => DG(i-20:0/i-20:0/0:0) + Phosphate
PA(i-20:0/i-21:0) + Water => DG(i-20:0/i-21:0/0:0) + Phosphate
PA(i-20:0/i-22:0) + Water => DG(i-20:0/i-22:0/0:0) + Phosphate
PA(i-20:0/i-24:0) + Water => DG(i-20:0/i-24:0/0:0) + Phosphate
PA(i-21:0/12:0) + Water => DG(i-21:0/12:0/0:0) + Phosphate
PA(i-21:0/13:0) + Water => DG(i-21:0/13:0/0:0) + Phosphate
PA(i-21:0/14:0) + Water => DG(i-21:0/14:0/0:0) + Phosphate
PA(i-21:0/15:0) + Water => DG(i-21:0/15:0/0:0) + Phosphate
PA(i-21:0/16:0) + Water => DG(i-21:0/16:0/0:0) + Phosphate
PA(i-21:0/17:0) + Water => DG(i-21:0/17:0/0:0) + Phosphate
PA(i-21:0/18:0) + Water => DG(i-21:0/18:0/0:0) + Phosphate
PA(i-21:0/a-13:0) + Water => DG(i-21:0/a-13:0/0:0) + Phosphate
PA(i-21:0/a-15:0) + Water => DG(i-21:0/a-15:0/0:0) + Phosphate
PA(i-21:0/a-17:0) + Water => DG(i-21:0/a-17:0/0:0) + Phosphate
PA(i-21:0/i-12:0) + Water => DG(i-21:0/i-12:0/0:0) + Phosphate
PA(i-21:0/i-13:0) + Water => DG(i-21:0/i-13:0/0:0) + Phosphate
PA(i-21:0/i-14:0) + Water => DG(i-21:0/i-14:0/0:0) + Phosphate
PA(i-21:0/i-15:0) + Water => DG(i-21:0/i-15:0/0:0) + Phosphate
PA(i-21:0/i-16:0) + Water => DG(i-21:0/i-16:0/0:0) + Phosphate
PA(i-21:0/i-17:0) + Water => DG(i-21:0/i-17:0/0:0) + Phosphate
PA(i-21:0/i-18:0) + Water => DG(i-21:0/i-18:0/0:0) + Phosphate
PA(i-21:0/i-21:0) + Water => DG(i-21:0/i-21:0/0:0) + Phosphate
PA(i-21:0/i-22:0) + Water => DG(i-21:0/i-22:0/0:0) + Phosphate
PA(i-21:0/i-24:0) + Water => DG(i-21:0/i-24:0/0:0) + Phosphate
PA(i-22:0/12:0) + Water => DG(i-22:0/12:0/0:0) + Phosphate
PA(i-22:0/13:0) + Water => DG(i-22:0/13:0/0:0) + Phosphate
PA(i-22:0/14:0) + Water => DG(i-22:0/14:0/0:0) + Phosphate
PA(i-22:0/15:0) + Water => DG(i-22:0/15:0/0:0) + Phosphate
PA(i-22:0/16:0) + Water => DG(i-22:0/16:0/0:0) + Phosphate
PA(i-22:0/17:0) + Water => DG(i-22:0/17:0/0:0) + Phosphate
PA(i-22:0/18:0) + Water => DG(i-22:0/18:0/0:0) + Phosphate
PA(i-22:0/a-13:0) + Water => DG(i-22:0/a-13:0/0:0) + Phosphate
PA(i-22:0/a-15:0) + Water => DG(i-22:0/a-15:0/0:0) + Phosphate
PA(i-22:0/a-17:0) + Water => DG(i-22:0/a-17:0/0:0) + Phosphate
PA(i-22:0/i-12:0) + Water => DG(i-22:0/i-12:0/0:0) + Phosphate
PA(i-22:0/i-13:0) + Water => DG(i-22:0/i-13:0/0:0) + Phosphate
PA(i-22:0/i-14:0) + Water => DG(i-22:0/i-14:0/0:0) + Phosphate
PA(i-22:0/i-15:0) + Water => DG(i-22:0/i-15:0/0:0) + Phosphate
PA(i-22:0/i-16:0) + Water => DG(i-22:0/i-16:0/0:0) + Phosphate
PA(i-22:0/i-17:0) + Water => DG(i-22:0/i-17:0/0:0) + Phosphate
PA(i-22:0/i-18:0) + Water => DG(i-22:0/i-18:0/0:0) + Phosphate
PA(i-22:0/i-22:0) + Water => DG(i-22:0/i-22:0/0:0) + Phosphate
PA(i-22:0/i-24:0) + Water => DG(i-22:0/i-24:0/0:0) + Phosphate
PA(i-24:0/12:0) + Water => DG(i-24:0/12:0/0:0) + Phosphate
PA(i-24:0/13:0) + Water => DG(i-24:0/13:0/0:0) + Phosphate
PA(i-24:0/14:0) + Water => DG(i-24:0/14:0/0:0) + Phosphate
PA(i-24:0/15:0) + Water => DG(i-24:0/15:0/0:0) + Phosphate
PA(i-24:0/16:0) + Water => DG(i-24:0/16:0/0:0) + Phosphate
PA(i-24:0/17:0) + Water => DG(i-24:0/17:0/0:0) + Phosphate
PA(i-24:0/18:0) + Water => DG(i-24:0/18:0/0:0) + Phosphate
PA(i-24:0/a-13:0) + Water => DG(i-24:0/a-13:0/0:0) + Phosphate
PA(i-24:0/a-15:0) + Water => DG(i-24:0/a-15:0/0:0) + Phosphate
PA(i-24:0/a-17:0) + Water => DG(i-24:0/a-17:0/0:0) + Phosphate
PA(i-24:0/i-12:0) + Water => DG(i-24:0/i-12:0/0:0) + Phosphate
PA(i-24:0/i-13:0) + Water => DG(i-24:0/i-13:0/0:0) + Phosphate
PA(i-24:0/i-14:0) + Water => DG(i-24:0/i-14:0/0:0) + Phosphate
PA(i-24:0/i-15:0) + Water => DG(i-24:0/i-15:0/0:0) + Phosphate
PA(i-24:0/i-16:0) + Water => DG(i-24:0/i-16:0/0:0) + Phosphate
PA(i-24:0/i-17:0) + Water => DG(i-24:0/i-17:0/0:0) + Phosphate
PA(i-24:0/i-18:0) + Water => DG(i-24:0/i-18:0/0:0) + Phosphate
PA(i-24:0/i-24:0) + Water => DG(i-24:0/i-24:0/0:0) + Phosphate

Enzyme or complex: Phosphatidate phosphatase (Lipin 2, Lpin2, UniProt A0A0G2JY62) (part 3 of 3)